Glyoxylate and dicarboxylate metabolism in Parabacteroides distasonis CL03T12C09
Subsystem of 999416.50 (emmamglass/PATHGENN), a genome-scale metabolic model of Parabacteroides distasonis CL03T12C09. It holds 10 reactions and 21 genes.
The model file names no subsystems; reactions are grouped by the subsystem or pathway that their identifiers have in BiGG, VMH, KEGG or MetaCyc, so a group may be only a fragment of its pathway.
The model names genes by KEGG entries, such as pdi:BDI_0164. These are probably homologs, not this organism's own genes.

1. (2S)-ethylmalonyl-CoA epimerase, EC 5.1.99.1
   Ethylmalonyl-CoA ⇌ (2R)-ethylmalonyl-CoA  (cytosol)
   Genes: pdi:BDI_0164

2. Aminomethyltransferase, EC 1.4.4.2, 1.8.1.4, 2.1.2.10
   NAD + Glycine + Tetrahydrofolate ⇌ NADH + CO2 + NH3 + 5-10-Methylenetetrahydrofolate  (cytosol)
   Genes: pdi:BDI_0690 or parc:CI960_05055 or parc:CI960_22115 or pdi:BDI_3052 or parc:CI960_12675

3. Hydroxypyruvate Aldose-Ketose-Isomerase, EC 5.3.1.22
   Hydroxypyruvate ⇌ Tartronate semialdehyde  (cytosol)
   Genes: hje:HacjB3_19028 or sami:SAMIE_1034780 or pdi:BDI_1641

4. Glycolaldehyde Dehydrogenase, EC 1.2.1.21
   H2O + NAD + Glycolaldehyde → NADH + 2 H+ + Glycolate  (cytosol)
   Genes: parc:CI960_16860

5. (S)-2-Hydroxy-Acid Oxidase, EC 1.1.3.15
   Glycolate + O2 → Glyoxalate + H2O2  (cytosol)
   Genes: bse:Bsel_2393 or puf:UFO1_2772 or sap:Sulac_2053

6. 2-Keto-4-Hydroxyglutaric Aldolase, EC 4.1.3.16, 4.1.3.42
   4-Hydroxy-2-oxoglutarate ⇌ Pyruvate + Glyoxalate  (cytosol)
   Genes: parc:CI960_22185

7. Glycolate dehydrogenase (NAD), EC 1.1.1.26, 1.1.1.29, 1.1.99.14
   NAD + Glycolate ⇌ NADH + Glyoxalate + H+  (cytosol)
   Genes: parc:CI960_05625 or parc:CI960_21030

8. CAT, EC 1.11.1.21, 1.11.1.6
   2 H2O2 → 2 H2O + O2  (cytosol)
   Genes: parc:CI960_05590

9. Nad+ Oxidoreductase, EC 1.17.1.9, 1.2.1.2
   NAD + Formate → NADH + CO2  (cytosol)
   Genes: pmad:BAY61_29790 or opr:Ocepr_2028

10. Phosphoglycolate Phosphatase, Glyoxysomal, EC 3.1.3.18
   2-Phosphoglycolate + H2O → Phosphate + Glycolate  (cytosol)
   Genes: parc:CI960_02675 or parc:CI960_19315